SRR9219989.asm1 (Gibbons-Lab/2021_microbiome_course_data): Tyrosine, Tryptophan, and Phenylalanine Metabolism
Organism: an organism or community that the file does not name
24 reactions and 36 genes.
The model file names no subsystems; reactions are grouped by the subsystem or pathway that their identifiers have in BiGG, VMH, KEGG or MetaCyc, so a group may be only a fragment of its pathway.

1. 3-deoxy-D-arabino-heptulosonate 7-phosphate synthetase (DDPA), EC 2.5.1.54
   D-Erythrose 4-phosphate + H2O + Phosphoenolpyruvate => 2-Dehydro-3-deoxy-D-arabino-heptonate 7-phosphate + Phosphate  (cytosol)
   Genes: k141_187_4 or k141_192_91 or k141_84_15

2. 3-dehydroquinate synthase (DHQS), EC 4.2.3.4
   2-Dehydro-3-deoxy-D-arabino-heptonate 7-phosphate => 3-Dehydroquinate + Phosphate  (cytosol)
   Genes: k141_188_47 or k141_59_1

3. 3-dehydroquinate dehydratase, irreversible (DHQTi), EC 4.2.1.10
   3-Dehydroquinate => 3-Dehydroshikimate + H2O  (cytosol)
   Genes: k141_192_75 or k141_32_4 or k141_59_1

4. Shikimate dehydrogenase (SHK3Dr), EC 1.1.1.25, 1.1.1.282
   3-Dehydroshikimate + H+ + NADPH <=> NADP+ + Shikimate  (cytosol)
   Genes: k141_192_74 or k141_195_31 or k141_59_1 or k141_77_3

5. Shikimate kinase (SHKK), EC 2.7.1.71
   ATP + Shikimate => ADP + H+ + Shikimate 5-phosphate  (cytosol)
   Genes: k141_188_47 or k141_188_48 or k141_263_22 or k141_59_1

6. 3-phosphoshikimate 1-carboxyvinyltransferase (PSCVT), EC 2.5.1.19
   Phosphoenolpyruvate + Shikimate 5-phosphate <=> 5-O-(1-Carboxyvinyl)-3-phosphoshikimate + Phosphate  (cytosol)
   Genes: k141_59_1

7. Chorismate synthase (CHORS), EC 4.2.3.5
   5-O-(1-Carboxyvinyl)-3-phosphoshikimate => Chorismate + Phosphate  (cytosol)
   Genes: k141_27_84

8. Anthranilate synthase (ANS), EC 4.1.3.27
   Chorismate + L-Glutamine => Anthranilate + L-Glutamate + H+ + Pyruvate  (cytosol)
   Genes: k141_188_24 or k141_29_11 or k141_29_12 or (k141_186_12 and k141_29_12) or (k141_188_24 and k141_192_196) or (k141_188_24 and k141_29_12) or (k141_29_11 and k141_29_12)

9. Anthranilate phosphoribosyltransferase (ANPRT), EC 2.4.2.18
   Anthranilate + 5-Phospho-alpha-D-ribose 1-diphosphate => Diphosphate + N-(5-Phospho-D-ribosyl)anthranilate  (cytosol)
   Genes: k141_29_11 or k141_29_12

10. Phosphoribosylanthranilate isomerase (irreversible) (PRAIi), EC 5.3.1.24
   N-(5-Phospho-D-ribosyl)anthranilate => 1-(2-Carboxyphenylamino)-1-deoxy-D-ribulose 5-phosphate  (cytosol)
   Genes: k141_186_13 or k141_29_10

11. Indole-3-glycerol-phosphate synthase (IGPS), EC 4.1.1.48
   1-(2-Carboxyphenylamino)-1-deoxy-D-ribulose 5-phosphate + H+ => C'-(3-Indolyl)-glycerol 3-phosphate + CO2 + H2O  (cytosol)
   Genes: k141_188_24 or k141_29_10

12. Tryptophan synthase (indoleglycerol phosphate) (TRPS1), EC 4.2.1.20
   C'-(3-Indolyl)-glycerol 3-phosphate + L-Serine => Glyceraldehyde 3-phosphate + H2O + L-Tryptophan  (cytosol)
   Genes: k141_29_8 or k141_29_9 or (k141_29_8 and k141_29_9)

13. Tryptophanase (L-tryptophan) (TRPAS2), EC 4.1.99.1
   H2O + L-Tryptophan <=> Indole + Ammonium + Pyruvate  (cytosol)
   Genes: k141_24_39

14. Tryptophan synthase (indole) (TRPS2), EC 4.2.1.122, 4.2.1.20
   Indole + L-Serine => H2O + L-Tryptophan  (cytosol)
   Genes: k141_29_9 or (k141_29_8 and k141_29_9)

15. Tryptophan synthase (indoleglycerol phosphate) (TRPS3), EC 4.1.2.8, 4.2.1.20
   C'-(3-Indolyl)-glycerol 3-phosphate => Glyceraldehyde 3-phosphate + Indole  (cytosol)
   Genes: k141_29_8 or k141_29_9 or (k141_29_8 and k141_29_9)

16. Phenylalanine transaminase (PHETA1), EC 2.6.1.1, 2.6.1.5, 2.6.1.57, 2.6.1.9
   2-Oxoglutarate + L-Phenylalanine <=> L-Glutamate + Phenylpyruvate  (cytosol)
   Genes: k141_150_7 or k141_152_30 or k141_186_10 or k141_192_3 or k141_26_14 or k141_27_43 or k141_57_31 or k141_84_158 or k141_91_7 or k141_98_70

17. Tyrosine transaminase (TYRTA), EC 2.6.1.1, 2.6.1.5, 2.6.1.57, 2.6.1.9
   2-Oxoglutarate + L-Tyrosine <=> 3-(4-Hydroxyphenyl)pyruvate + L-Glutamate  (cytosol)
   Genes: k141_150_7 or k141_152_30 or k141_186_10 or k141_192_3 or k141_26_14 or k141_27_43 or k141_57_31 or k141_84_158 or k141_91_7 or k141_98_70

18. Tyrosine transaminase  irreversible (TYRTAi), EC 2.6.1.1, 2.6.1.5, 2.6.1.57, 2.6.1.9
   3-(4-Hydroxyphenyl)pyruvate + L-Glutamate => 2-Oxoglutarate + L-Tyrosine  (cytosol)
   Genes: k141_152_30 or k141_84_158

19. Chorismate mutase (CHORM), EC 5.4.99.5
   Chorismate => Prephenate  (cytosol)
   Genes: k141_187_2 or k141_187_3

20. Prephenate dehydrogenase (PPND), EC 1.3.1.12
   NAD+ + Prephenate => 3-(4-Hydroxyphenyl)pyruvate + CO2 + NADH  (cytosol)
   Genes: k141_187_3

21. Prephenate dehydratase (PPNDH), EC 4.2.1.51, 4.2.1.91
   H+ + Prephenate => CO2 + H2O + Phenylpyruvate  (cytosol)
   Genes: k141_187_2

22. Quinate dehydrogenase (QUINDH), EC 1.1.1.24, 1.1.1.282
   NAD+ + Quinate => 3-Dehydroquinate + H+ + NADH  (cytosol)
   Genes: k141_192_74

23. Quinate dehydrogenase (NADP) (QUINDHyi)
   NADP+ + Quinate => 3-Dehydroquinate + H+ + NADPH  (cytosol)
   Genes: k141_192_74

24. Phospho-L-tyrosine phosphatase (periplasmic) (TYRPpp)
   H2O + Phosphotyrosine => Phosphate + L-Tyrosine  (periplasm)
   Genes: k141_152_32